Valine, leucine and isoleucine degradation in Limosilactobacillus mucosae LM1
Subsystem of Lactobacillus mucosae LM1 (Tjmoutinho/Lactobacillus), a genome-scale metabolic model of Limosilactobacillus mucosae LM1. It holds 4 reactions and 2 genes.
The model file names no subsystems; reactions are grouped by the subsystem or pathway that their identifiers have in BiGG, VMH, KEGG or MetaCyc, so a group may be only a fragment of its pathway.

reaction | equation | compartment | EC | gene rule | PMID
rxn02933_c: (2S,3S)-3-hydroxy-2-methylbutanoyl-CoA:NAD+ oxidoreductase | NAD + 2-methyl-3-hydroxy-butyryl-CoA <=> NADH + H+ + 2-Methylacetoacetyl-CoA | cytosol | 1.1.1.178, 1.1.1.35 | 1130798_._5_._peg_._843 or 1130798_._5_._peg_._843 | -
rxn00676_c: acetyl-CoA:propanoyl-CoA 2-C-acetyltransferase | Acetyl-CoA + Propionyl-CoA <=> CoA + 2-Methylacetoacetyl-CoA | cytosol | 2.3.1.16, 2.3.1.9 | 1130798_._5_._peg_._1051 | -
rxn02934_c: (2S,3S)-3-Hydroxy-2-methylbutanoyl-CoA hydro-liase | 2-methyl-3-hydroxy-butyryl-CoA => H2O + Tiglyl-CoA | cytosol | 4.2.1.17 | - | -
rxn00804_c: L-leucine:NAD+ oxidoreductase(deaminating) | H2O + NAD + L-Leucine => NADH + NH3 + H+ + 4MOP | cytosol | 1.4.1.9 | - | -